Cardiolipin Biosynthesis CL(a-13:0/i-13:0/19:0/20:0) (PW448123)

Organism: Mus musculus
Category: Metabolic
Propagated by homology from PW386446

Description
Cardiolipin (CL) is an important component of the inner mitochondrial membrane where it constitutes about 20% of the total lipid composition. It is essential for the optimal function of numerous enzymes that are involved in mitochondrial energy metabolism (Wikipedia). Cardiolipin biosynthesis occurs mainly in the mitochondria, but there also exists an alternative synthesis route for CDP-diacylglycerol that takes place in the endoplasmic reticulum. This second route may supplement this pathway. All membrane-localized enzymes are coloured dark green in the image. First, dihydroxyacetone phosphate (or glycerone phosphate) from glycolysis is used by the cytosolic enzyme glycerol-3-phosphate dehydrogenase [NAD(+)] to synthesize sn-glycerol 3-phosphate. Second, the mitochondrial outer membrane enzyme glycerol-3-phosphate acyltransferase esterifies an acyl-group to the sn-1 position of sn-glycerol 3-phosphate to form 1-acyl-sn-glycerol 3-phosphate (lysophosphatidic acid or LPA). Third, the enzyme 1-acyl-sn-glycerol-3-phosphate acyltransferase converts LPA into phosphatidic acid (PA or 1,2-diacyl-sn-glycerol 3-phosphate) by esterifying an acyl-group to the sn-2 position of the glycerol backbone. PA is then transferred to the inner mitochondrial membrane to continue cardiolipin synthesis. Fourth, magnesium-dependent phosphatidate cytidylyltransferase catalyzes the conversion of PA into CDP-diacylglycerol. Fifth, CDP-diacylglycerol--glycerol-3-phosphate 3-phosphatidyltransferase synthesizes phosphatidylglycerophosphate (PGP). Sixth, phosphatidylglycerophosphatase and protein-tyrosine phosphatase dephosphorylates PGP to form phosphatidylglycerol (PG). Last, cardiolipin synthase catalyzes the synthesis of cardiolipin by transferring a phosphatidyl group from a second CDP-diacylglycerol to PG. It requires a divalent metal cation cofactor.

Reactions among these elements
1. Dihydroxyacetone phosphate + NADH => Glycerol 3-phosphate + NAD; catalysed by Glycerol-3-phosphate dehydrogenase [NAD(+)], cytoplasmic (Gpd1)
2. Anteisotridecanoyl-CoA + Glycerol 3-phosphate => Coenzyme A + LysoPA(a-13:0/0:0); catalysed by Glycerol-3-phosphate acyltransferase
3. LysoPA(a-13:0/0:0) + Isotridecanoyl-CoA => PA(a-13:0/i-13:0) + Coenzyme A; catalysed by 1-Acyl-sn-glycerol-3-phosphate acyltransferase epsilon
4. Cytidine triphosphate + PA(a-13:0/i-13:0) => Pyrophosphate + CDP-DG(a-13:0/i-13:0); catalysed by Phosphatidate cytidylyltransferase 2
5. CDP-DG(a-13:0/i-13:0) + Glycerol 3-phosphate => PGP(a-13:0/i-13:0) + Cytidine monophosphate; catalysed by CDP-diacylglycerol--glycerol-3-phosphate 3-phosphatidyltransferase, mitochondrial

Proteins
Glycerol-3-phosphate dehydrogenase [NAD(+)], cytoplasmic (Gpd1, P13707); Glycerol-3-phosphate dehydrogenase [NAD(+)], cytoplasmic (Gpd1, Q5DTS5); 1-Acyl-sn-glycerol-3-phosphate acyltransferase epsilon (Agpat5, Q9D1E8); 1-acyl-sn-glycerol-3-phosphate acyltransferase epsilon (Agpat5, Q8CGN6); Phosphatidate cytidylyltransferase 2 (Cds2, Q99L43); Phosphatidate cytidylyltransferase 2 (Cds2, Q6NSU1); CDP-diacylglycerol--glycerol-3-phosphate 3-phosphatidyltransferase, mitochondrial (Pgs1, Q8BHF7); CDP-diacylglycerol--glycerol-3-phosphate 3-phosphatidyltransferase, mitochondrial (Pgs1, Q8R4R7); Phosphatidylglycerophosphatase and protein-tyrosine phosphatase 1 (Ptpmt1, Q66GT5); Phosphatidylglycerophosphatase and protein-tyrosine phosphatase 1 (Ptpmt1, Q9D622); Glycerol-3-phosphate acyltransferase; Cardiolipin synthase

Genes in the diagram
Gpam, Crls1

Metabolites
Anteisotridecanoyl-CoA; CDP-DG(a-13:0/i-13:0); Coenzyme A; Cytidine monophosphate; Cytidine triphosphate; Dihydroxyacetone phosphate; Glycerol 3-phosphate; Hydrogen Ion; Isotridecanoyl-CoA; LysoPA(a-13:0/0:0); NAD; NADH; PA(a-13:0/i-13:0); PG(16:0/16:0); PGP(a-13:0/i-13:0); Phosphate; Pyrophosphate; Water